One subsystem of filtered-Reactions.tbl (DriesClose/Validation-PaRMMoSaHN), a genome-scale metabolic model of an organism or community that the file does not name: 11 reactions and 3 genes.

reaction | equation | compartment | EC | gene rule | PMID
Acetyl-CoA:acetyl-CoA C-acetyltransferase | 2 Acetyl-CoA <=> CoA + Acetoacetyl-CoA | cytosol | 2.3.1.16, 2.3.1.9 | MAHDIM_08525 or MAHDIM_10125 | -
(R)-3-Hydroxybutanoyl-CoA:NADP+ oxidoreductase | H+ + NADPH + Acetoacetyl-CoA => NADP + (R)-3-Hydroxybutanoyl-CoA | cytosol | 1.1.1.36 | MAHDIM_04620 | -
(S)-3-Hydroxybutanoyl-CoA:NADP+ oxidoreductase | 2 H+ + NADPH + Acetoacetyl-CoA => NADP + 3-Hydroxybutanoyl-CoA | cytosol | 1.1.1.36 | MAHDIM_04620 | -
3_Hydroxybutyryl_CoA_reductase | NAD + M_3_Hydroxybutyryl_CoA <=> 2 H+ + NADH + Acetoacetyl-CoA | cytosol | 1.1.1.36 | MAHDIM_04620 | -
butanoyl-CoA:acetyl-CoA C-butanoyltransferase | Acetyl-CoA + Butyryl-CoA <=> CoA + 3-Oxohexanoyl-CoA | cytosol | 2.3.1.9, 2.3.1.16 | MAHDIM_08525 or MAHDIM_10125 | -
(3R)-3-Hydroxyacyl-CoA:NADP+ oxidoreductase | H+ + NADPH + 3-Oxohexanoyl-CoA <=> NADP + (R)-Hydroxyhexanoyl-CoA | cytosol | 1.1.1.36 | MAHDIM_04620 | -
(3R)-3-Hydroxyacyl-CoA:NADP+ oxidoreductase | NADP + (R)-3-Hydroxyacyl-CoA <=> H+ + NADPH + 3-Oxoacyl-CoA | cytosol | 1.1.1.36 | MAHDIM_04620 | -
(3R)-3-Hydroxyacyl-CoA:NADP+ oxidoreductase | H+ + NADPH + 3-Oxodecanoyl-CoA <=> NADP + (R)-Hydroxydecanoyl-CoA | cytosol | 1.1.1.36 | MAHDIM_04620 | -
(R)-Hydroxyacyl-CoA:NADP oxidoreductase | H+ + NADPH + 3-Oxododecanoyl-CoA <=> NADP + (R)-3-Hydroxydodecanoyl-CoA | cytosol | 1.1.1.36 | MAHDIM_04620 | -
(3R)-3-Hydroxyacyl-CoA:NADP+ oxidoreductase | H+ + NADPH + 3-Oxotetradecanoyl-CoA <=> NADP + (R)-3-hydroxytetradecanoyl-coa | cytosol | 1.1.1.36 | MAHDIM_04620 | -
(3R)-3-Hydroxyacyl-CoA:NADP+ oxidoreductase | H+ + NADPH + 3-Oxooctanoyl-CoA <=> NADP + (R)-Hydroxyoctanoyl-CoA | cytosol | 1.1.1.36 | MAHDIM_04620 | -

Genes: MAHDIM_08525, MAHDIM_10125, MAHDIM_04620

Subsystem: (R)- and (S)-3-hydroxybutanoate biosynthesis (engineered)